A KEGG organism pathway
Organism: Lactobacillus helveticus DPC 4571 (Prokaryotes > Bacteria > Bacilli > Lactobacillus)
The steps and any description are KEGG's general ones. This genome's genes are matched to them by orthology.

Genes
lhv_1329: Single-stranded-DNA-specific exonuclease [K07462; EC 3.1.-.-]
lhv_0008: Single-stranded dna-binding protein [K03111]
lhv_0004: DNA repair and genetic recombination protein [K03629]
lhv_1300: DNA repair protein RecO [K03584]
lhv_0402: Recombinational DNA repair protein [K06187]
lhv_0713: Recombination protein [K03553]
lhv_1617: DNA polymerase [K02335; EC 2.7.7.7]
lhv_0429: Holliday junction DNA helicase [K03550]
lhv_0430: Holliday junction DNA helicase [K03551; EC 5.6.2.4]
lhv_1394: ATP-dependent DNA [K03655; EC 5.6.2.4]
lhv_0873: Exodeoxyribonuclease V alpha chain [K03581; EC 3.1.11.5]
lhv_1048: DNA polymerase III alpha subunit [K02337; EC 2.7.7.7]
lhv_1347: DNA polymerase [K03763; EC 2.7.7.7]
lhv_0002: DNA polymerase III Beta chain [K02338; EC 2.7.7.7]
lhv_0400: DNA polymerase III, gamma/tau subunit [K02343; EC 2.7.7.7]
lhv_0890: putative DNA polymerase III, delta subunit [K02340; EC 2.7.7.7]
lhv_0406: DNA polymerase III, delta subunit [K02341; EC 2.7.7.7]
lhv_0751: DNA polymerase III alpha chain [K02342; EC 2.7.7.7]
lhv_1753: DNA polymerase [K02342; EC 2.7.7.7]
lhv_1406: Primosomal replication factor [K04066; EC 5.6.2.4]

The pathway described above: Homologous recombination - Lactobacillus helveticus DPC 4571
KEGG pathway lhe03440
Class: Genetic Information Processing > Replication and repair

Homologous recombination (HR) is essential for the accurate repair of DNA double-strand breaks (DSBs), potentially lethal lesions. HR takes place in the late S-G2 phase of the cell cycle and involves the generation of a single-stranded region of DNA, followed by strand invasion, formation of a Holliday junction, DNA synthesis using the intact strand as a template, branch migration and resolution. It is investigated that RecA/Rad51 family proteins play a central role. The breast cancer susceptibility protein Brca2 and the RecQ helicase BLM (Bloom syndrome mutated) are tumor suppressors that maintain genome integrity, at least in part, through HR.
